Clostridium_innocuum_HFG2 (aitorres2/Analysis-of-Metabolic-Interactions-in-a-Synthetic-Consortium-Including-Butyrogenic-Gut-Microbes): UTP and CTP dephosphorylation I
Organism: [Clostridium] innocuum
3 reactions and 48 genes.

- H2O + ATP => Phosphate + H+ + ADP in the cytosol. ATP phosphohydrolase (protein-secreting) (EC 7.1.2.2, 3.6.3.14), encoded by ((contig_11_110269_108311 or contig_11_158357_156654 or contig_11_156628_154865 or contig_3_63412_64335 or contig_37_17208_17930 or contig_38_11075_9549 or contig_38_12825_11353 or contig_4_11974_10949 or contig_43_277762_278463 or contig_46_109657_108569 or contig_46_77492_75837 or contig_46_197492_196551 or contig_46_170017_168932 or contig_49_18570_16855 or contig_49_16796_14955 or contig_5_157743_155956 or contig_5_159310_157817 or contig_5_5984_4869 or contig_5_109684_108962 or contig_53_142167_140470 or contig_53_140440_138608 or contig_53_201718_201071 or contig_56_115081_113558 or contig_58_133653_135173 or contig_59_74147_72627 or contig_59_76066_74360 or contig_60_1836_2609 or contig_8_65766_64795 or contig_8_70852_70085 or contig_8_66776_65985 or contig_9_171154_170420 or contig_9_176067_175387 or contig_9_83547_82804) and (contig_21_3871_5373 or contig_30_58827_60539 or contig_9_99137_97776) and (contig_21_6246_7640 or contig_30_60576_61937) and (contig_28_10311_11300 or contig_30_54408_55442) and contig_3_117968_118708 and contig_30_62039_62632 and contig_35_33180_31609 and contig_35_34801_33314 and contig_59_89031_87790 and contig_59_7203_4408) or contig_59_34768_34073.
- NH3 + ATP + UTP => Phosphate + 2 H+ + ADP + CTP in the cytosol. UTP:ammonia ligase(ADP-forming) (EC 6.3.4.2), encoded by contig_3_163785_162187.
- H2O + ATP + L-Glutamine + UTP => Phosphate + 2 H+ + ADP + L-Glutamate + CTP in the cytosol. UTP:L-glutamine amido-ligase (ADP-forming) (EC 6.3.4.2), encoded by contig_3_163785_162187.

Genes: contig_11_110269_108311, contig_11_158357_156654, contig_11_156628_154865, contig_3_63412_64335, contig_37_17208_17930, contig_38_11075_9549, contig_38_12825_11353, contig_4_11974_10949, contig_43_277762_278463, contig_46_109657_108569, contig_46_77492_75837, contig_46_197492_196551, contig_46_170017_168932, contig_49_18570_16855, contig_49_16796_14955, contig_5_157743_155956, contig_5_159310_157817, contig_5_5984_4869, contig_5_109684_108962, contig_53_142167_140470, contig_53_140440_138608, contig_53_201718_201071, contig_56_115081_113558, contig_58_133653_135173, contig_59_74147_72627, contig_59_76066_74360, contig_60_1836_2609, contig_8_65766_64795, contig_8_70852_70085, contig_8_66776_65985, contig_9_171154_170420, contig_9_176067_175387, contig_9_83547_82804, contig_21_3871_5373, contig_30_58827_60539, contig_9_99137_97776, contig_21_6246_7640, contig_30_60576_61937, contig_28_10311_11300, contig_30_54408_55442, contig_3_117968_118708, contig_30_62039_62632, contig_35_33180_31609, contig_35_34801_33314, contig_59_89031_87790, contig_59_7203_4408, contig_59_34768_34073, contig_3_163785_162187